One subsystem of KBase model GCF_000013625.1, a genome-scale metabolic model of Janthinobacterium sp. Marseille: 5 reactions and 5 genes.
The model file names no subsystems; reactions are grouped by the subsystem or pathway that their identifiers have in BiGG, VMH, KEGG or MetaCyc, so a group may be only a fragment of its pathway.

1. dTTP:alpha-D-glucose-1-phosphate thymidylyltransferase, EC 2.7.7.24
   Glucose-1-phosphate + TTP <-> PPi + dTDPglucose  (cytosol)
   Genes: MMA_RS11710
   KEGG R02328

2. dTDPglucose 4,6-hydro-lyase, EC 4.2.1.46
   dTDPglucose -> H2O + dTDP-4-oxo-6-deoxy-D-glucose  (cytosol)
   Genes: MMA_RS11715
   KEGG R06513

3. dTDP-4-dehydro-6-deoxy-D-glucose 3,5-epimerase, EC 5.1.3.13
   dTDP-4-oxo-6-deoxy-D-glucose <-> dTDP-4-oxo-L-rhamnose  (cytosol)
   Genes: MMA_RS11705
   KEGG R06514

4. dTDP-6-deoxy-L-mannose:NADP+ 4-oxidoreductase, EC 1.1.1.133
   NADP + dTDP-rhamnose <-> NADPH + H+ + dTDP-4-oxo-L-rhamnose  (cytosol)
   Genes: MMA_RS11700
   KEGG R02777

5. 1D-myo-Inositol 3-phosphate phosphohydrolase, EC 3.1.3.25
   H2O + Inositol 3-phosphate -> Phosphate + L-Inositol  (cytosol)
   Genes: MMA_RS06750
   KEGG R01187

Genes: MMA_RS11705, MMA_RS11715, MMA_RS11710, MMA_RS06750, MMA_RS11700

Subsystem: Streptomycin biosynthesis